One subsystem of ZS_bin_23_pep (JianfengLiu1/Biohydrogen_GEMs_iMeta), a genome-scale metabolic model of an organism or community that the file does not name: 1 reaction.
The model file names no subsystems; reactions are grouped by the subsystem or pathway that their identifiers have in BiGG, VMH, KEGG or MetaCyc, so a group may be only a fragment of its pathway.

Boundary reactions, cytosol, leaves the system: 4-Hydroxy-benzyl alcohol.

Subsystem: Intracellular demand